A KEGG organism pathway
Organism: Xanthomonas sp. SI (Prokaryotes > Bacteria > other Gammaproteobacteria > Xanthomonas)
Projected from a reference pathway through KEGG orthologs, so not all of it need apply to this organism.
Only part of this genome's gene assignments is listed here. (part 3 of 3)

Further reactions:
* sn-Glycerol 3-phosphate <=> Glycerone phosphate. sn-Glycerol 3-phosphate + FAD <=> Glycerone phosphate + FADH2 (R00848, EC 1.1.5.3). Catalysed by glycerol-3-phosphate dehydrogenase: HEP75_03976.
* sn-Glycerol 3-phosphate <=> 1-Acyl-sn-glycerol 3-phosphate. sn-Glycerol 3-phosphate + Acyl-CoA <=> 1-Acyl-sn-glycerol 3-phosphate + CoA (R00851, EC 2.3.1.15). Catalysed by glycerol-3-phosphate O-acyltransferase: HEP75_04276.
* D-Ribulose 5-phosphate <=> D-Xylulose 5-phosphate (R01529, EC 5.1.3.1). Catalysed by ribulose-phosphate 3-epimerase: HEP75_03898.
* 2-Polyprenyl-6-methoxy-1,4-benzoquinone <=> 2-Polyprenyl-3-methyl-6-methoxy-1,4-benzoquinone. 2-Polyprenyl-6-methoxy-1,4-benzoquinone + S-Adenosyl-L-methionine <=> 2-Polyprenyl-3-methyl-6-methoxy-1,4-benzoquinone + S-Adenosyl-L-homocysteine (R08774). Catalysed by demethylmenaquinone methyltransferase / 2-methoxy-6-polyprenyl-1,4-benzoquinol methylase: ubiE.
* 2-Polyprenyl-3-methyl-6-methoxy-1,4-benzoquinone <=> 2-Polyprenyl-3-methyl-5-hydroxy-6-methoxy-1,4-benzoquinone. 2-Polyprenyl-3-methyl-6-methoxy-1,4-benzoquinone + Reduced acceptor + Oxygen <=> 2-Polyprenyl-3-methyl-5-hydroxy-6-methoxy-1,4-benzoquinone + Acceptor + H2O (R08775, EC 1.14.13.-). Catalysed by 3-demethoxyubiquinol 3-hydroxylase: HEP75_03368; 3-demethoxyubiquinol 3-hydroxylase: HEP75_03881.
* D-Fructose 6-phosphate <=> D-Fructose 1,6-bisphosphate. ATP + D-Fructose 6-phosphate <=> ADP + D-Fructose 1,6-bisphosphate (R00756, EC 2.7.1.11). Catalysed by ATP-dependent phosphofructokinase / diphosphate-dependent phosphofructokinase: HEP75_00875.
* D-Fructose 1,6-bisphosphate <=> Glycerone phosphate + D-Glyceraldehyde 3-phosphate (R01068, EC 4.1.2.13). Catalysed by fructose-bisphosphate aldolase, class I: HEP75_00987.
* D-Glyceraldehyde 3-phosphate <=> Glycerone phosphate (R01015, EC 5.3.1.1). Catalysed by triosephosphate isomerase (TIM): HEP75_02702.
* D-Glyceraldehyde 3-phosphate <=> 3-Phospho-D-glyceroyl phosphate. D-Glyceraldehyde 3-phosphate + Orthophosphate + NAD+ <=> 3-Phospho-D-glyceroyl phosphate + NADH + H+ (R01061, EC 1.2.1.12). Catalysed by glyceraldehyde 3-phosphate dehydrogenase (phosphorylating): gapA (HEP75_00971).
* D-Glyceraldehyde 3-phosphate + D-Fructose 6-phosphate <=> D-Erythrose 4-phosphate + D-Xylulose 5-phosphate. D-Fructose 6-phosphate + D-Glyceraldehyde 3-phosphate <=> D-Erythrose 4-phosphate + D-Xylulose 5-phosphate (R01067, EC 2.2.1.1). Catalysed by transketolase: tktA (HEP75_00942).
* D-Glyceraldehyde 3-phosphate + Sedoheptulose 7-phosphate <=> D-Xylulose 5-phosphate + D-Ribose 5-phosphate. Sedoheptulose 7-phosphate + D-Glyceraldehyde 3-phosphate <=> D-Ribose 5-phosphate + D-Xylulose 5-phosphate (R01641, EC 2.2.1.1). Catalysed by transketolase: tktA.
* D-Ribose 5-phosphate <=> 5-Phospho-alpha-D-ribose 1-diphosphate. ATP + D-Ribose 5-phosphate <=> AMP + 5-Phospho-alpha-D-ribose 1-diphosphate (R01049, EC 2.7.6.1). Catalysed by ribose-phosphate pyrophosphokinase: prsA (HEP75_03301).
* D-Ribose 5-phosphate <=> D-Ribulose 5-phosphate (R01056, EC 5.3.1.6). Catalysed by ribose 5-phosphate isomerase A: rpiA (HEP75_00901); ribose 5-phosphate isomerase B: HEP75_00093.
* D-Glyceraldehyde 3-phosphate + Sedoheptulose 7-phosphate <=> D-Erythrose 4-phosphate + D-Fructose 6-phosphate. Sedoheptulose 7-phosphate + D-Glyceraldehyde 3-phosphate <=> D-Erythrose 4-phosphate + D-Fructose 6-phosphate (R08575, EC 2.2.1.2). Catalysed by transaldolase: HEP75_03347.
* D-Fructose 6-phosphate <=> D-Fructose 1,6-bisphosphate. D-Fructose 1,6-bisphosphate + H2O <=> D-Fructose 6-phosphate + Orthophosphate (R00762, EC 3.1.3.11). Catalysed by fructose-1,6-bisphosphatase I: cbbFC (HEP75_00025).
* D-Fructose 6-phosphate <=> D-Fructose 1,6-bisphosphate. Diphosphate + D-Fructose 6-phosphate <=> Orthophosphate + D-Fructose 1,6-bisphosphate (R00764, EC 2.7.1.90). Catalysed by ATP-dependent phosphofructokinase / diphosphate-dependent phosphofructokinase: HEP75_00875.
* 2-Oxoadipate <=> Glutaryl-CoA. 2-Oxoadipate + CoA + NAD+ <=> Glutaryl-CoA + CO2 + NADH + H+ (R01933, EC 1.2.1.-). Catalysed by dihydrolipoyl dehydrogenase: HEP75_02644, lpdA; 2-oxoglutarate dehydrogenase E2 component (dihydrolipoamide succinyltransferase): HEP75_02643.
* Glutaryl-CoA <=> Crotonoyl-CoA. Glutaryl-CoA + Electron-transferring flavoprotein <=> Crotonoyl-CoA + Reduced electron-transferring flavoprotein + CO2 (R02488, EC 1.3.8.6). Catalysed by glutaryl-CoA dehydrogenase: HEP75_01823.
* Indole <=> L-Tryptophan. L-Serine + Indole <=> L-Tryptophan + H2O (R00674, EC 4.2.1.20). Catalysed by tryptophan synthase alpha chain: HEP75_02707; tryptophan synthase beta chain: trpB.
* S-Adenosyl-L-methionine <=> S-Adenosylmethioninamine. S-Adenosyl-L-methionine + H+ <=> S-Adenosylmethioninamine + CO2 (R00178, EC 4.1.1.50). Catalysed by S-adenosylmethionine decarboxylase: speD (HEP75_03884).
* L-Arginine <=> Urea + L-Ornithine. L-Arginine + H2O <=> L-Ornithine + Urea (R00551, EC 3.5.3.1). Catalysed by arginase: argI (HEP75_04049).
* L-Arginine <=> Agmatine. L-Arginine <=> Agmatine + CO2 (R00566, EC 4.1.1.19). Catalysed by arginine decarboxylase: HEP75_00454.
* Prephenate <=> 3-(4-Hydroxyphenyl)pyruvate. Prephenate + NAD+ <=> 3-(4-Hydroxyphenyl)pyruvate + CO2 + NADH + H+ (R01728, EC 1.3.1.12). Catalysed by prephenate dehydrogenase: HEP75_02653.
* Isocitrate <=> 2-Oxoglutarate. Isocitrate + NAD+ <=> 2-Oxoglutarate + CO2 + NADH + H+ (R00709, EC 1.1.1.41). Catalysed by isocitrate dehydrogenase (NAD+): icd (HEP75_03194).
* Isocitrate <=> Oxalosuccinate. Isocitrate + NADP+ <=> Oxalosuccinate + NADPH + H+ (R01899, EC 1.1.1.42). Catalysed by isocitrate dehydrogenase: HEP75_00553.
* Oxalosuccinate <=> 2-Oxoglutarate. Oxalosuccinate <=> 2-Oxoglutarate + CO2 (R00268, EC 1.1.1.42). Catalysed by isocitrate dehydrogenase: HEP75_00553.
* (S)-Malate <=> Fumarate. (S)-Malate <=> Fumarate + H2O (R01082, EC 4.2.1.2). Catalysed by fumarate hydratase, class I: fumB (HEP75_01810); fumarate hydratase, class II: aspA (HEP75_02635).
* D-Glucose 1-phosphate <=> alpha-D-Glucose 6-phosphate (R00959, EC 5.4.2.2). Catalysed by phosphomannomutase / phosphoglucomutase: HEP75_00466, xanA.
* alpha-D-Glucose 6-phosphate <=> beta-D-Glucose 6-phosphate (R02739, EC 5.1.3.15, 5.3.1.9). Catalysed by glucose-6-phosphate 1-epimerase: HEP75_00177; glucose-6-phosphate isomerase: HEP75_02175.
* beta-D-Glucose 6-phosphate <=> D-Glucono-1,5-lactone 6-phosphate. beta-D-Glucose 6-phosphate + NADP+ <=> D-Glucono-1,5-lactone 6-phosphate + NADPH + H+ (R02736, EC 1.1.1.363, 1.1.1.49). Catalysed by glucose-6-phosphate 1-dehydrogenase: HEP75_01994, HEP75_04135.
* D-Glucono-1,5-lactone 6-phosphate <=> 6-Phospho-D-gluconate. D-Glucono-1,5-lactone 6-phosphate + H2O <=> 6-Phospho-D-gluconate (R02035, EC 3.1.1.31). Catalysed by 6-phosphogluconolactonase: HEP75_01992.
* 6-Phospho-D-gluconate <=> D-Ribulose 5-phosphate. 6-Phospho-D-gluconate + NADP+ <=> D-Ribulose 5-phosphate + CO2 + NADPH + H+ (R01528, EC 1.1.1.44). Catalysed by 6-phosphogluconate dehydrogenase: HEP75_03426.
* 6-Phospho-D-gluconate <=> D-Ribulose 5-phosphate. 6-Phospho-D-gluconate + NAD+ <=> D-Ribulose 5-phosphate + CO2 + NADH + H+ (R10221, EC 1.1.1.343). Catalysed by 6-phosphogluconate dehydrogenase: HEP75_03426.
* beta-D-Glucose 6-phosphate <=> D-Glucono-1,5-lactone 6-phosphate. beta-D-Glucose 6-phosphate + NAD+ <=> D-Glucono-1,5-lactone 6-phosphate + NADH + H+ (R10907, EC 1.1.1.363). Catalysed by glucose-6-phosphate 1-dehydrogenase: HEP75_01994, HEP75_04135.
* alpha-D-Glucose 6-phosphate <=> beta-D-Fructose 6-phosphate (R02740, EC 5.3.1.9). Catalysed by glucose-6-phosphate isomerase: HEP75_02175.
* alpha-D-Glucose 6-phosphate <=> D-Fructose 6-phosphate (R13199, EC 5.3.1.9). Catalysed by glucose-6-phosphate isomerase: HEP75_02175.
* D-Glucose 1-phosphate <=> D-Glucose 6-phosphate (R08639, EC 5.4.2.2). Catalysed by phosphomannomutase / phosphoglucomutase: HEP75_00466, xanA.
* D-Glucose 6-phosphate <=> D-Glucose. ATP + D-Glucose <=> ADP + D-Glucose 6-phosphate (R00299, EC 2.7.1.2). Catalysed by glucokinase: HEP75_01230, HEP75_01993.
* D-Glucono-1,5-lactone <=> D-Gluconic acid. D-Glucono-1,5-lactone + H2O <=> D-Gluconic acid (R01519, EC 3.1.1.17). Catalysed by gluconolactonase: HEP75_04289.
* D-Gluconic acid <=> 6-Phospho-D-gluconate. ATP + D-Gluconic acid <=> ADP + 6-Phospho-D-gluconate (R01737, EC 2.7.1.12). Catalysed by gluconokinase: HEP75_04252.
* D-Glucose <=> D-Glucono-1,5-lactone. D-Glucose + Ubiquinone <=> D-Glucono-1,5-lactone + Ubiquinol (R06620, EC 1.1.5.2). Catalysed by quinoprotein glucose dehydrogenase: HEP75_01071, HEP75_01085, gcd (HEP75_02574).
* D-Glucose 6-phosphate <=> D-Fructose 6-phosphate (R00771, EC 5.3.1.9). Catalysed by glucose-6-phosphate isomerase: HEP75_02175.
* 1D-myo-Inositol 3-phosphate <=> myo-Inositol. 1D-myo-Inositol 3-phosphate + H2O <=> myo-Inositol + Orthophosphate (R01187, EC 3.1.3.25). Catalysed by myo-inositol-1(or 4)-monophosphatase: HEP75_01900.
* Starch <=> D-Glucose 1-phosphate. Starch + Orthophosphate <=> Amylose + D-Glucose 1-phosphate (R02111, EC 2.4.1.1). Catalysed by 4-alpha-glucanotransferase: HEP75_00703.
* Starch <=> Maltose + Dextrin. Starch <=> Dextrin + Maltose (R02112, EC 3.2.1.1). Catalysed by alpha-amylase: amy (HEP75_00733); maltose alpha-D-glucosyltransferase / alpha-amylase: HEP75_00605.
* Maltodextrin <=> Maltose. Maltodextrin + H2O <=> Maltose (R11262, EC 3.2.1.1). Catalysed by alpha-amylase: amy; maltose alpha-D-glucosyltransferase / alpha-amylase: HEP75_00605.
* alpha,alpha-Trehalose <=> D-Glucose. alpha,alpha-Trehalose + H2O <=> 2 D-Glucose (R00010, EC 3.2.1.28). Catalysed by alpha,alpha-trehalase: treA (HEP75_03757).
* L-Homoserine <=> O-Succinyl-L-homoserine. Succinyl-CoA + L-Homoserine <=> CoA + O-Succinyl-L-homoserine (R01777, EC 2.3.1.46). Catalysed by homoserine O-acetyltransferase/O-succinyltransferase: HEP75_01267, HEP75_01961.
* O-Succinyl-L-homoserine <=> Succinate + L-Cystathionine. O-Succinyl-L-homoserine + L-Cysteine <=> L-Cystathionine + Succinate (R03260, EC 2.5.1.48). Catalysed by cystathionine gamma-synthase: HEP75_01268.
* Succinate <=> Succinyl-CoA. ATP + Succinate + CoA <=> ADP + Orthophosphate + Succinyl-CoA (R00405, EC 6.2.1.5). Catalysed by succinyl-CoA synthetase alpha subunit: sucD (HEP75_01069); succinyl-CoA synthetase beta subunit: HEP75_01068.
* Succinate <=> Fumarate. Quinone + Succinate <=> Hydroquinone + Fumarate (R02164, EC 1.3.5.1). Catalysed by succinate dehydrogenase flavoprotein subunit: sdhA (HEP75_01999); succinate dehydrogenase iron-sulfur subunit: sdhB (HEP75_02000); succinate dehydrogenase cytochrome b subunit: sdhC (HEP75_01997); succinate dehydrogenase membrane anchor subunit: sdhD (HEP75_01998).
* Succinate <=> Succinyl-CoA. Succinyl-CoA + Acetate <=> Acetyl-CoA + Succinate (R10343, EC 2.8.3.18). Catalysed by succinyl-CoA:acetate CoA-transferase: HEP75_03815.
* L-Threonine <=> Glycine. L-Threonine <=> Glycine + Acetaldehyde (R00751, EC 4.1.2.48). Catalysed by threonine aldolase: HEP75_03894.
* L-Threonine <=> 2-Oxobutanoate. L-Threonine <=> 2-Oxobutanoate + Ammonia (R00996, EC 4.3.1.19). Catalysed by threonine dehydratase: HEP75_00433, HEP75_00852.
* Penicillin <=> 6-Aminopenicillanate. Penicillin + H2O <=> Carboxylate + 6-Aminopenicillanate (R02170, EC 3.5.1.11). Catalysed by penicillin G amidase: HEP75_01398, HEP75_01571.
* Penicillin <=> Penicilloic acid. Penicillin + H2O <=> Penicilloic acid (R06363, EC 3.5.2.6). Catalysed by beta-lactamase class A: HEP75_01128.
* Fe-coproporphyrin III <=> Coproporphyrin III. Fe-coproporphyrin III + 2 H+ <=> Coproporphyrin III + Fe2+ (R11329, EC 4.99.1.9). Catalysed by protoporphyrin/coproporphyrin ferrochelatase: HEP75_04321.
* Aminofructose 6-phosphate <=> Iminoerythrose 4-phosphate. Aminofructose 6-phosphate + D-Ribose 5-phosphate <=> Iminoerythrose 4-phosphate + Sedoheptulose 7-phosphate (R06590, EC 2.2.1.1). Catalysed by transketolase: tktA.
* AMP <=> ADP. ATP + AMP <=> 2 ADP (R00127, EC 2.7.4.3). Catalysed by adenylate kinase: HEP75_00876.
* IMP <=> 1-(5'-Phosphoribosyl)-5-formamido-4-imidazolecarboxamide. IMP + H2O <=> 1-(5'-Phosphoribosyl)-5-formamido-4-imidazolecarboxamide (R01127, EC 3.5.4.10). Catalysed by phosphoribosylaminoimidazolecarboxamide formyltransferase / IMP cyclohydrolase: HEP75_03853.
* IMP <=> Xanthosine 5'-phosphate. IMP + NAD+ + H2O <=> Xanthosine 5'-phosphate + NADH + H+ (R01130, EC 1.1.1.205). Catalysed by IMP dehydrogenase: guaB (HEP75_02488).
* Xanthosine 5'-phosphate <=> Xanthine. Xanthosine 5'-phosphate + Diphosphate <=> Xanthine + 5-Phospho-alpha-D-ribose 1-diphosphate (R02142, EC 2.4.2.8). Catalysed by hypoxanthine phosphoribosyltransferase: HEP75_02875.
* Xanthosine 5'-phosphate <=> Xanthosine. Xanthosine 5'-phosphate + H2O <=> Xanthosine + Orthophosphate (R02719, EC 3.1.3.5). Catalysed by 5'-nucleotidase: HEP75_02610; 5'/3'-nucleotidase: HEP75_02078.
* L-Asparagine <=> L-Aspartate. L-Asparagine + H2O <=> L-Aspartate + Ammonia (R00485, EC 3.5.1.1). Catalysed by L-asparaginase: aspG (HEP75_03318); L-asparaginase / beta-aspartyl-peptidase: HEP75_00293.
* Sulfate <=> Adenylyl sulfate. ATP + Sulfate <=> Diphosphate + Adenylyl sulfate (R00529, EC 2.7.7.4). Catalysed by bifunctional enzyme CysN/CysC: HEP75_01025; sulfate adenylyltransferase subunit 2: HEP75_01024.
* L-Asparagine <=> L-Aspartate. ATP + L-Aspartate + L-Glutamine + H2O <=> AMP + Diphosphate + L-Asparagine + L-Glutamate (R00578, EC 6.3.5.4). Catalysed by asparagine synthase (glutamine-hydrolysing): HEP75_01423, asnB (HEP75_01568).
* N-Acetylornithine <=> L-Ornithine. N-Acetylornithine + H2O <=> Acetate + L-Ornithine (R00669, EC 3.5.1.16). Catalysed by acetylornithine deacetylase: argE (HEP75_01938).
* Ethanol <=> Acetaldehyde. Ethanol + NADP+ <=> Acetaldehyde + NADPH + H+ (R00746, EC 1.1.1.2). Catalysed by alcohol dehydrogenase (NADP+): HEP75_00480, HEP75_01950, yahK (HEP75_03050).
* Ethanol <=> Acetaldehyde. Ethanol + NAD+ <=> Acetaldehyde + NADH + H+ (R00754, EC 1.1.1.1). Catalysed by S-(hydroxymethyl)glutathione dehydrogenase / alcohol dehydrogenase: HEP75_00788, adhC (HEP75_03457); alcohol dehydrogenase, propanol-preferring: HEP75_00033.
* 5-Phosphoribosylamine <=> 5-Phospho-alpha-D-ribose 1-diphosphate. 5-Phosphoribosylamine + Diphosphate + L-Glutamate <=> L-Glutamine + 5-Phospho-alpha-D-ribose 1-diphosphate + H2O (R01072, EC 2.4.2.14). Catalysed by amidophosphoribosyltransferase: purF (HEP75_03208).
* L-Leucine <=> 4-Methyl-2-oxopentanoate. L-Leucine + H2O + NAD+ <=> 4-Methyl-2-oxopentanoate + Ammonia + NADH + H+ (R01088, EC 1.4.1.9). Catalysed by leucine dehydrogenase: HEP75_02857.
* L-Leucine <=> 4-Methyl-2-oxopentanoate. L-Leucine + 2-Oxoglutarate <=> 4-Methyl-2-oxopentanoate + L-Glutamate (R01090, EC 2.6.1.42). Catalysed by branched-chain amino acid aminotransferase: HEP75_03321.
* Butanoyl-CoA <=> Crotonoyl-CoA. Butanoyl-CoA + NAD+ <=> Crotonoyl-CoA + NADH + H+ (R01171, EC 1.3.1.44). Catalysed by enoyl-[acyl-carrier protein] reductase / trans-2-enoyl-CoA reductase (NAD+): HEP75_00047.
* alpha-D-Glucose <=> beta-D-Glucose (R01602, EC 5.1.3.3). Catalysed by aldose 1-epimerase: HEP75_02920.
* beta-D-Glucose <=> beta-D-Glucose 6-phosphate. ATP + beta-D-Glucose <=> ADP + beta-D-Glucose 6-phosphate (R01600, EC 2.7.1.2). Catalysed by glucokinase: HEP75_01230, HEP75_01993.
* alpha-D-Glucose <=> alpha-D-Glucose 6-phosphate. ATP + alpha-D-Glucose <=> ADP + alpha-D-Glucose 6-phosphate (R01786, EC 2.7.1.2). Catalysed by glucokinase: HEP75_01230, HEP75_01993.
* (S)-3-Hydroxybutanoyl-CoA <=> Acetoacetyl-CoA. (S)-3-Hydroxybutanoyl-CoA + NAD+ <=> Acetoacetyl-CoA + NADH + H+ (R01975, EC 1.1.1.35). Catalysed by 3-hydroxyacyl-CoA dehydrogenase / enoyl-CoA hydratase / 3-hydroxybutyryl-CoA epimerase: HEP75_02890.
* N-Acetylornithine <=> N-Acetyl-L-glutamate 5-semialdehyde. N-Acetylornithine + 2-Oxoglutarate <=> N-Acetyl-L-glutamate 5-semialdehyde + L-Glutamate (R02283, EC 2.6.1.11). Catalysed by acetylornithine/N-succinyldiaminopimelate aminotransferase: HEP75_00885.
* Prunasin <=> Mandelonitrile. Prunasin + H2O <=> Mandelonitrile + D-Glucose (R02558, EC 3.2.1.21). Catalysed by beta-glucosidase: HEP75_00516, HEP75_01223, HEP75_01791, HEP75_02176, HEP75_04308.
* Long-chain acyl-CoA <=> Long-chain alcohol. Long-chain acyl-CoA + 2 NADPH + 2 H+ <=> Long-chain alcohol + 2 NADP+ + CoA (R10104, EC 1.2.1.84). Catalysed by alcohol-forming fatty acyl-CoA reductase: HEP75_02559.
* Long-chain alcohol <=> Wax ester. Long-chain acyl-CoA + Long-chain alcohol <=> CoA + Wax ester (R13459, EC 2.3.1.75). Catalysed by wax synthase / diacylglycerol O-acyltransferase: HEP75_01832.
* Tropine <=> Tropinone. Tropine + NADP+ <=> Tropinone + NADPH + H+ (R02832, EC 1.1.1.206). Catalysed by tropinone reductase I: HEP75_00572.
* Prunasin <=> Amygdalin. Prunasin + D-Glucose <=> Amygdalin + H2O (R02985, EC 3.2.1.21). Catalysed by beta-glucosidase: HEP75_00516, HEP75_01223, HEP75_01791, HEP75_02176, HEP75_04308.
* (S)-3-Hydroxybutanoyl-CoA <=> Crotonoyl-CoA. (S)-3-Hydroxybutanoyl-CoA <=> Crotonoyl-CoA + H2O (R03026, EC 4.2.1.150, 4.2.1.17). Catalysed by short-chain-enoyl-CoA hydratase: HEP75_01610; 3-hydroxyacyl-CoA dehydrogenase / enoyl-CoA hydratase / 3-hydroxybutyryl-CoA epimerase: HEP75_02890.
* Links (S)-2-Methylbutanoyl-CoA and CoA. (S)-2-Methylbutanoyl-CoA + Enzyme N6-(dihydrolipoyl)lysine <=> CoA + [Dihydrolipoyllysine-residue (2-methylpropanoyl)transferase] S-(2-methylbutanoyl)dihydrolipoyllysine (R03174, EC 2.3.1.168). Catalysed by 2-oxoisovalerate dehydrogenase E2 component (dihydrolipoyl transacylase): HEP75_03928.
* 5-Phosphoribosylamine <=> 5'-Phosphoribosylglycinamide. ATP + 5-Phosphoribosylamine + Glycine <=> ADP + Orthophosphate + 5'-Phosphoribosylglycinamide (R04144, EC 6.3.4.13). Catalysed by phosphoribosylamine---glycine ligase: HEP75_03855.
* 5'-Phosphoribosylglycinamide <=> 5'-Phosphoribosyl-N-formylglycinamide. 10-Formyltetrahydrofolate + 5'-Phosphoribosylglycinamide <=> Tetrahydrofolate + 5'-Phosphoribosyl-N-formylglycinamide (R04325, EC 2.1.2.2). Catalysed by phosphoribosylglycinamide formyltransferase 1: HEP75_01339.
* 5'-Phosphoribosyl-N-formylglycinamide <=> 2-(Formamido)-N1-(5'-phosphoribosyl)acetamidine. ATP + 5'-Phosphoribosyl-N-formylglycinamide + L-Glutamine + H2O <=> ADP + Orthophosphate + 2-(Formamido)-N1-(5'-phosphoribosyl)acetamidine + L-Glutamate (R04463, EC 6.3.5.3). Catalysed by phosphoribosylformylglycinamidine synthase: HEP75_03565.
* 2-(Formamido)-N1-(5'-phosphoribosyl)acetamidine <=> Aminoimidazole ribotide. ATP + 2-(Formamido)-N1-(5'-phosphoribosyl)acetamidine <=> ADP + Orthophosphate + Aminoimidazole ribotide (R04208, EC 6.3.3.1). Catalysed by phosphoribosylformylglycinamidine cyclo-ligase: HEP75_01342.
* Aminoimidazole ribotide <=> 5-Carboxyamino-1-(5-phospho-D-ribosyl)imidazole. ATP + Aminoimidazole ribotide + HCO3- <=> ADP + Orthophosphate + 5-Carboxyamino-1-(5-phospho-D-ribosyl)imidazole (R07404, EC 6.3.4.18). Catalysed by 5-(carboxyamino)imidazole ribonucleotide synthase: HEP75_01680.
* 5-Carboxyamino-1-(5-phospho-D-ribosyl)imidazole <=> 1-(5-Phospho-D-ribosyl)-5-amino-4-imidazolecarboxylate (R07405, EC 5.4.99.18). Catalysed by 5-(carboxyamino)imidazole ribonucleotide mutase: HEP75_01679.
* 1-(5-Phospho-D-ribosyl)-5-amino-4-imidazolecarboxylate <=> 1-(5'-Phosphoribosyl)-5-amino-4-(N-succinocarboxamide)-imidazole. ATP + 1-(5-Phospho-D-ribosyl)-5-amino-4-imidazolecarboxylate + L-Aspartate <=> ADP + Orthophosphate + 1-(5'-Phosphoribosyl)-5-amino-4-(N-succinocarboxamide)-imidazole (R04591, EC 6.3.2.6). Catalysed by phosphoribosylaminoimidazole-succinocarboxamide synthase: hemH (HEP75_03900).
* 1-(5'-Phosphoribosyl)-5-amino-4-(N-succinocarboxamide)-imidazole <=> 1-(5'-Phosphoribosyl)-5-amino-4-imidazolecarboxamide. 1-(5'-Phosphoribosyl)-5-amino-4-(N-succinocarboxamide)-imidazole <=> Fumarate + 1-(5'-Phosphoribosyl)-5-amino-4-imidazolecarboxamide (R04559, EC 4.3.2.2). Catalysed by adenylosuccinate lyase: purB (HEP75_02637).
* 1-(5'-Phosphoribosyl)-5-amino-4-imidazolecarboxamide <=> 1-(5'-Phosphoribosyl)-5-formamido-4-imidazolecarboxamide. 10-Formyltetrahydrofolate + 1-(5'-Phosphoribosyl)-5-amino-4-imidazolecarboxamide <=> Tetrahydrofolate + 1-(5'-Phosphoribosyl)-5-formamido-4-imidazolecarboxamide (R04560, EC 2.1.2.3). Catalysed by phosphoribosylaminoimidazolecarboxamide formyltransferase / IMP cyclohydrolase: HEP75_03853.
* 5'-Phosphoribosylglycinamide <=> 5'-Phosphoribosyl-N-formylglycinamide. Formate + ATP + 5'-Phosphoribosylglycinamide <=> ADP + Orthophosphate + 5'-Phosphoribosyl-N-formylglycinamide (R06974, EC 6.3.1.21). Catalysed by phosphoribosylglycinamide formyltransferase 2: HEP75_02993.
* (2S,3S)-3-Hydroxy-2-methylbutanoyl-CoA <=> 2-Methylacetoacetyl-CoA. (2S,3S)-3-Hydroxy-2-methylbutanoyl-CoA + NAD+ <=> 2-Methylacetoacetyl-CoA + NADH + H+ (R04203, EC 1.1.1.35). Catalysed by 3-hydroxyacyl-CoA dehydrogenase / enoyl-CoA hydratase / 3-hydroxybutyryl-CoA epimerase: HEP75_02890.
* (2S,3S)-3-Hydroxy-2-methylbutanoyl-CoA <=> 2-Methylbut-2-enoyl-CoA. (2S,3S)-3-Hydroxy-2-methylbutanoyl-CoA <=> 2-Methylbut-2-enoyl-CoA + H2O (R04204, EC 4.2.1.17). Catalysed by 3-hydroxyacyl-CoA dehydrogenase / enoyl-CoA hydratase / 3-hydroxybutyryl-CoA epimerase: HEP75_02890.
* 2-Octaprenyl-6-methoxy-1,4-benzoquinone <=> 2-Octaprenyl-3-methyl-6-methoxy-1,4-benzoquinone. 2-Octaprenyl-6-methoxy-1,4-benzoquinone + S-Adenosyl-L-methionine <=> 2-Octaprenyl-3-methyl-6-methoxy-1,4-benzoquinone + S-Adenosyl-L-homocysteine (R04990). Catalysed by demethylmenaquinone methyltransferase / 2-methoxy-6-polyprenyl-1,4-benzoquinol methylase: ubiE.
* 2-Octaprenyl-3-methyl-5-hydroxy-6-methoxy-1,4-benzoquinone <=> Ubiquinone-8. 2-Octaprenyl-3-methyl-5-hydroxy-6-methoxy-1,4-benzoquinone + S-Adenosyl-L-methionine <=> Ubiquinone-8 + S-Adenosyl-L-homocysteine (R05614, EC 2.1.1.64). Catalysed by 2-polyprenyl-6-hydroxyphenyl methylase / 3-demethylubiquinone-9 3-methyltransferase: HEP75_01909.
* UDP-glucose <=> D-Glucose 1-phosphate. UTP + D-Glucose 1-phosphate <=> Diphosphate + UDP-glucose (R00289, EC 2.7.7.9). Catalysed by UTP--glucose-1-phosphate uridylyltransferase: HEP75_02506.
* D-Fructose <=> D-Fructose 6-phosphate. ATP + D-Fructose <=> ADP + D-Fructose 6-phosphate (R00760, EC 2.7.1.4). Catalysed by fructokinase: HEP75_03936.
* Sucrose <=> D-Fructose. Sucrose + H2O <=> D-Fructose + D-Glucose (R00801, EC 3.2.1.20). Catalysed by alpha-glucosidase: aglA (HEP75_01713).
* UDP-glucose <=> alpha,alpha'-Trehalose 6-phosphate. UDP-glucose + alpha-D-Glucose 6-phosphate <=> UDP + alpha,alpha'-Trehalose 6-phosphate (R02737, EC 2.4.1.15). Catalysed by trehalose 6-phosphate synthase: HEP75_01088.
* alpha,alpha'-Trehalose 6-phosphate <=> alpha,alpha-Trehalose. alpha,alpha'-Trehalose 6-phosphate + H2O <=> alpha,alpha-Trehalose + Orthophosphate (R02778, EC 3.1.3.12). Catalysed by trehalose 6-phosphate phosphatase: HEP75_01090.
* (S)-3-Methyl-2-oxopentanoic acid + Enzyme N6-(lipoyl)lysine <=> [Dihydrolipoyllysine-residue (2-methylpropanoyl)transferase] S-(2-methylbutanoyl)dihydrolipoyllysine + CO2 (R04225, EC 1.2.4.4). Catalysed by 2-oxoisovalerate dehydrogenase E1 component subunit alpha: HEP75_03925; 2-oxoisovalerate dehydrogenase E1 component subunit beta: HEP75_03926.
* Enzyme N6-(dihydrolipoyl)lysine + NAD+ <=> Enzyme N6-(lipoyl)lysine + NADH + H+ (R07618, EC 1.8.1.4). Catalysed by dihydrolipoyl dehydrogenase: HEP75_02644, lpdA.

Other genes on the map:
* HEP75_02517: carbon-nitrogen hydrolase [K12251; EC 3.5.1.53]

Name of this pathway: Biosynthesis of secondary metabolites - Xanthomonas sp. SI
KEGG pathway xai01110

Modules complete in this genome:
* Valine/isoleucine biosynthesis, pyruvate => valine / 2-oxobutanoate => isoleucine (M00019)
* Shikimate pathway, phosphoenolpyruvate + erythrose-4P => chorismate (M00022)
* Tryptophan biosynthesis, chorismate => tryptophan (M00023)
* Phenylalanine biosynthesis, chorismate => phenylpyruvate => phenylalanine (M00024)
* Riboflavin biosynthesis, plants and bacteria, GTP => riboflavin/FMN/FAD (M00125)
* Histidine biosynthesis, PRPP => histidine (M00026)
* Glyoxylate cycle (M00012)
* Pantothenate biosynthesis, valine/L-aspartate => pantothenate (M00119)
* Threonine biosynthesis, aspartate => homoserine => threonine (M00018)
* Heme biosynthesis, plants and bacteria, glutamate => heme (M00121)
* Leucine biosynthesis, 2-oxoisovalerate => 2-oxoisocaproate (M00432)
* Siroheme biosynthesis, glutamyl-tRNA => siroheme (M00846)
* dTDP-L-Rha biosynthesis, Glc-1P => dTDP-L-Rha (M00793)
